Streptomycin biosynthesis in Zymomonas mobilis subsp. mobilis ZM4 = ATCC 31821
Subsystem of Supplementary_file_1_iZM516 (AaroncrowAries/etiZM564), a genome-scale metabolic model of Zymomonas mobilis subsp. mobilis ZM4 = ATCC 31821. It holds 7 reactions and 4 genes.
The model file names no subsystems; reactions are grouped by the subsystem or pathway that their identifiers have in BiGG, VMH, KEGG or MetaCyc, so a group may be only a fragment of its pathway.

1. ATP:D-glucose 6-phosphotransferase (rxn00216), EC 2.7.1.1, 2.7.1.2
   ATP + D-Glucose → ADP + H+ + D-glucose-6-phosphate  (cytosol)
   Genes: glk
   Rhea 17825; KEGG R00299

2. 1D-myo-inositol-3-phosphate lyase (isomerizing) (rxn05072), EC 5.5.1.4
   D-glucose-6-phosphate ⇌ Inositol 3-phosphate  (cytosol)
   Rhea 10717; KEGG R07324

3. 1D myo Inositol 3 phosphate phosphohydrolase (rxn00883), EC 3.1.3.25
   H2O + Inositol 3-phosphate → Phosphate + L-Inositol  (cytosol)
   Genes: cbbF3 or cbbF1
   KEGG R01187

4. dTTP:alpha-D-glucose-1-phosphate thymidylyltransferase (rxn01675), EC 2.7.7.24
   Glucose-1-phosphate + TTP → PPi + dTDPglucose  (cytosol)
   Rhea 15228; KEGG R02328

5. dTDPglucose 4,6-hydro-lyase (rxn01997), EC 4.2.1.46
   dTDPglucose → H2O + dTDP-4-oxo-6-deoxy-D-glucose  (cytosol)
   Genes: ZMO1_ZMO0941
   Rhea 17221; KEGG R06513

6. dTDP-4-dehydro-6-deoxy-D-glucose 3,5-epimerase (rxn02000), EC 5.1.3.13
   dTDP-4-oxo-6-deoxy-D-glucose → dTDP-4-oxo-L-rhamnose  (cytosol)
   Rhea 16969; KEGG R06514

7. dTDP-6-deoxy-L-mannose:NADP+ 4-oxidoreductase (rxn02003), EC 1.1.1.133
   NADPH + H+ + dTDP-4-oxo-L-rhamnose → NADP + dTDP-rhamnose  (cytosol)
   Rhea 21796; KEGG R02777

Genes: glk, cbbF3, cbbF1, ZMO1_ZMO0941